A KEGG organism pathway
Organism: Streptomyces violaceusniger (Prokaryotes > Bacteria > Actinomycetota > Streptomyces)
Projected from a reference pathway through KEGG orthologs, so not all of it need apply to this organism.

[Reaction sequence 1]
(1) Nitrate => Nitrite. Nitrite + Acceptor + H2O <=> Nitrate + Reduced acceptor (R00798, EC 1.7.99.-). Catalysed by assimilatory nitrate reductase electron transfer subunit: Strvi_7660; assimilatory nitrate reductase catalytic subunit: Strvi_7640.
(2) Nitrite => Ammonia. Ammonia + 3 NAD+ + 2 H2O <=> Nitrite + 3 NADH + 3 H+ (R00787, EC 1.7.1.15). Catalysed by nitrite reductase (NADH) large subunit: Strvi_7661; nitrite reductase (NADH) small subunit: Strvi_7662.

This pathway is Nitrogen cycle - Streptomyces violaceusniger.
KEGG pathway svl01310
Class: Pathway map
